SRR9220388.asm1 (Gibbons-Lab/2021_microbiome_course_data): Lysine biosynthesis
Organism: an organism or community that the file does not name
7 reactions and 5 genes.
The model file names no subsystems; reactions are grouped by the subsystem or pathway that their identifiers have in BiGG, VMH, KEGG or MetaCyc, so a group may be only a fragment of its pathway.

1. Dihydrodipicolinate reductase (NADH) reversible, EC 1.3.1.26
   2,3-Dihydrodipicolinate + H+ + NADH → NAD+ + 2,3,4,5-Tetrahydrodipicolinate  (cytosol)
   Genes: k141_523_106

2. L-2,3,4,5-tetrahydrodipicolinate N2-acetyltransferase, EC 2.3.1.-, 2.3.1.89
   Acetyl-CoA + H2O + 2,3,4,5-Tetrahydrodipicolinate ⇌ CoA + N-Acetyl-L-2-amino-6-oxopimelate  (cytosol)
   Genes: k141_1712_95

3. E N-acetyl-L,L-diaminopimelate aminotransferase, EC 2.6.1.-
   L-Glutamate + N-Acetyl-L-2-amino-6-oxopimelate ⇌ 2-Oxoglutarate + N6-Acetyl-LL-2,6-diaminoheptanedioate  (cytosol)
   Genes: k141_1012_125

4. AACT
   Acetyl-CoA + 2-Oxoglutarate + H2O + 2 H+ ⇌ CoA + 2 Hydroxybutane 1 2 4 tricarboxylate C7H7O7  (cytosol)
   Genes: k141_523_63

5. HCITI
   2 Hydroxybutane 1 2 4 tricarboxylate C7H7O7 ⇌ Homoisocitrate C7H7O7  (cytosol)

6. HICITD
   Homoisocitrate C7H7O7 + NAD+ ⇌ 2 Oxoadipate + CO2 + 3 H+ + NADH  (cytosol)
   Genes: k141_523_63

7. N-acetyl-L,L-diaminopimelate deacetylase, EC 3.5.1.47
   H2O + N6-Acetyl-LL-2,6-diaminoheptanedioate ⇌ LL-2,6-Diaminoheptanedioate + Acetate  (cytosol)
   Genes: k141_316_10